# Biosynthesis of cofactors - Phlebotomus papatasi
KEGG pathway ppap01240
Organism: Phlebotomus papatasi (Eukaryotes > Animals > Insects > Diptera)
Projected from a reference pathway through KEGG orthologs, so not all of it need apply to this organism.
Only part of this genome's gene assignments is listed here.
Class: Pathway map

Heme biosynthesis, animals and fungi, glycine => heme (module M00868, complete in this genome)
Step 1: Glycine => 5-Aminolevulinate. Succinyl-CoA + Glycine <=> 5-Aminolevulinate + CoA + CO2 (R00830, EC 2.3.1.37). Catalysed by 5-aminolevulinate synthase: Alas (129798484).
Step 2: 5-Aminolevulinate => Porphobilinogen. 2 5-Aminolevulinate <=> Porphobilinogen + 2 H2O (R00036, EC 4.2.1.24). Catalysed by porphobilinogen synthase: 129810359.
Step 3: Porphobilinogen => Hydroxymethylbilane. 4 Porphobilinogen + H2O <=> Hydroxymethylbilane + 4 Ammonia (R00084, EC 2.5.1.61). Catalysed by hydroxymethylbilane synthase: l(3)02640 (129803774).
Step 4: Hydroxymethylbilane => Uroporphyrinogen III. Hydroxymethylbilane <=> Uroporphyrinogen III + H2O (R03165, EC 4.2.1.75). Catalysed by uroporphyrinogen-III synthase: 129804782.
Step 5: Uroporphyrinogen III => Coproporphyrinogen III. Uroporphyrinogen III <=> Coproporphyrinogen III + 4 CO2 (R03197, EC 4.1.1.37). Catalysed by uroporphyrinogen decarboxylase: Urod (129802466).
Step 6: Coproporphyrinogen III => Protoporphyrinogen IX. Coproporphyrinogen III + Oxygen <=> Protoporphyrinogen IX + 2 CO2 + 2 H2O (R03220, EC 1.3.3.3). Catalysed by coproporphyrinogen III oxidase: Coprox (129806680).
Step 7: Protoporphyrinogen IX => Protoporphyrin. Protoporphyrinogen IX + 3 Oxygen <=> Protoporphyrin + 3 Hydrogen peroxide (R03222, EC 1.3.3.4). Catalysed by protoporphyrinogen/coproporphyrinogen III oxidase: Ppox (129799566).
Step 8: Protoporphyrin => Heme. Protoporphyrin + Fe2+ <=> Heme + 2 H+ (R00310, EC 4.98.1.1). Catalysed by protoporphyrin/coproporphyrin ferrochelatase: FeCH (129799626).

Ubiquinone biosynthesis, eukaryotes, 4-hydroxybenzoate + polyprenyl-PP => ubiquinone (module M00128, complete in this genome)
Step 1: 4-Hydroxybenzoate + all-trans-Polyprenyl diphosphate => 4-Hydroxy-3-polyprenylbenzoate. all-trans-Polyprenyl diphosphate + 4-Hydroxybenzoate <=> 4-Hydroxy-3-polyprenylbenzoate + Diphosphate (R05000, EC 2.5.1.39). Catalysed by 4-hydroxybenzoate polyprenyltransferase: Coq2 (129798901).
Step 2: 4-Hydroxy-3-polyprenylbenzoate => 3,4-Dihydroxy-5-polyprenylbenzoate. 4-Hydroxy-3-polyprenylbenzoate + 2 Reduced [2Fe-2S] ferredoxin + Oxygen + 2 H+ <=> 3,4-Dihydroxy-5-polyprenylbenzoate + 2 Oxidized [2Fe-2S] ferredoxin + H2O (R08770, EC 1.14.15.45). Catalysed by 4-hydroxy-3-polyprenylbenzoate 5-hydroxylase / 2-methoxy-6-polyprenylphenol 4-hydroxylase: Coq6 (129809262).
Step 3: 3,4-Dihydroxy-5-polyprenylbenzoate => 3-Methoxy-4-hydroxy-5-polyprenylbenzoate. 3,4-Dihydroxy-5-polyprenylbenzoate + S-Adenosyl-L-methionine <=> 3-Methoxy-4-hydroxy-5-polyprenylbenzoate + S-Adenosyl-L-homocysteine (R08771, EC 2.1.1.114). Catalysed by polyprenyldihydroxybenzoate methyltransferase / 3-demethylubiquinol 3-O-methyltransferase: Coq3 (129803110).
Step 4: 3-Methoxy-4-hydroxy-5-polyprenylbenzoate => 2-Polyprenyl-6-methoxyphenol. 3-Methoxy-4-hydroxy-5-polyprenylbenzoate <=> 2-Polyprenyl-6-methoxyphenol + CO2 (R08772, EC 4.1.1.130). Catalysed by 4-hydroxy-3-methoxy-5-polyprenylbenzoate decarboxylase: 129804383.
Step 5: 2-Polyprenyl-6-methoxyphenol => 2-Methoxy-6-all-trans-polyprenyl-1,4-benzoquinol. 2-Polyprenyl-6-methoxyphenol + 2 Reduced [2Fe-2S] ferredoxin + Oxygen + 2 H+ <=> 2-Methoxy-6-all-trans-polyprenyl-1,4-benzoquinol + 2 Oxidized [2Fe-2S] ferredoxin + H2O (R13426, EC 1.14.15.46). Catalysed by 4-hydroxy-3-polyprenylbenzoate 5-hydroxylase / 2-methoxy-6-polyprenylphenol 4-hydroxylase: Coq6.
Step 6: 2-Methoxy-6-all-trans-polyprenyl-1,4-benzoquinol => 5-Methoxy-2-methyl-3-(all-trans-polyprenyl)benzene-1,4-diol. Reaction R09737.
Step 7: 5-Methoxy-2-methyl-3-(all-trans-polyprenyl)benzene-1,4-diol => 2-Polyprenyl-3-methyl-6-methoxy-1,4-benzoquinone. Reaction R13456.
Step 8: 2-Polyprenyl-3-methyl-6-methoxy-1,4-benzoquinone => 2-Polyprenyl-3-methyl-5-hydroxy-6-methoxy-1,4-benzoquinone. 2-Polyprenyl-3-methyl-6-methoxy-1,4-benzoquinone + NADH + Oxygen <=> 2-Polyprenyl-3-methyl-5-hydroxy-6-methoxy-1,4-benzoquinone + NAD+ + H2O (R13408, EC 1.14.13.253). Catalysed by 3-demethoxyubiquinone 3-hydroxylase (NADH): Coq7 (129807893).
Step 9: 2-Polyprenyl-3-methyl-5-hydroxy-6-methoxy-1,4-benzoquinone => Ubiquinone. 2-Polyprenyl-3-methyl-5-hydroxy-6-methoxy-1,4-benzoquinone + S-Adenosyl-L-methionine <=> Ubiquinone + S-Adenosyl-L-homocysteine (R08781, EC 2.1.1.64). Catalysed by polyprenyldihydroxybenzoate methyltransferase / 3-demethylubiquinol 3-O-methyltransferase: Coq3.

Adenine ribonucleotide biosynthesis, IMP => ADP,ATP (module M00049, complete in this genome)
Step 1: IMP => N6-(1,2-Dicarboxyethyl)-AMP. GTP + IMP + L-Aspartate <=> GDP + Orthophosphate + N6-(1,2-Dicarboxyethyl)-AMP (R01135, EC 6.3.4.4). Catalysed by adenylosuccinate synthase: Adss (129798540).
Step 2: N6-(1,2-Dicarboxyethyl)-AMP => AMP. N6-(1,2-Dicarboxyethyl)-AMP <=> Fumarate + AMP (R01083, EC 4.3.2.2). Catalysed by adenylosuccinate lyase: Adsl (129799705).
Step 3: AMP => ADP. ATP + AMP <=> 2 ADP (R00127, EC 2.7.4.3). Catalysed by adenylate kinase: Ak6 (129806960). Alternatively: Nucleoside triphosphate + AMP <=> NDP + ADP (R00333, EC 2.7.4.10). Catalysed by nucleoside-triphosphate--adenylate kinase: Ak3 (129807662).
Step 4: ADP => ATP. ATP + NDP <=> ADP + Nucleoside triphosphate (R00331, EC 2.7.4.6). Catalysed by nucleoside-diphosphate kinase: nmdyn-D7 (129801553), awd (129801601).

Pyrimidine ribonucleotide biosynthesis, UMP => UDP/UTP,CDP/CTP (module M00052, complete in this genome)
Step 1: UMP <=> UDP. ATP + UMP <=> ADP + UDP (R00158, EC 2.7.4.14). Catalysed by UMP-CMP kinase: Dak1 (129808755).
Step 2: UDP <=> UTP. ATP + UDP <=> ADP + UTP (R00156, EC 2.7.4.6). Catalysed by nucleoside-diphosphate kinase: nmdyn-D7, awd.
Step 3: UTP => CTP. ATP + UTP + Ammonia <=> ADP + Orthophosphate + CTP (R00571, EC 6.3.4.2). Catalysed by CTP synthase: Ctps (129802599). Alternatively: ATP + UTP + L-Glutamine + H2O <=> ADP + Orthophosphate + CTP + L-Glutamate (R00573, EC 6.3.4.2). Catalysed by CTP synthase: Ctps.
Step 4: CTP <=> CDP. ATP + CDP <=> ADP + CTP (R00570, EC 2.7.4.6). Catalysed by nucleoside-diphosphate kinase: nmdyn-D7, awd.

C1-unit interconversion, eukaryotes (module M00141, complete in this genome)
Step 1: Tetrahydrofolate => 5,10-Methylenetetrahydrofolate. 5,10-Methylenetetrahydrofolate + Glycine + H2O <=> Tetrahydrofolate + L-Serine (R00945, EC 2.1.2.1). Catalysed by glycine hydroxymethyltransferase: Shmt (129806476).
Step 2: 5,10-Methylenetetrahydrofolate <=> 5,10-Methenyltetrahydrofolate. 5,10-Methylenetetrahydrofolate + NADP+ <=> 5,10-Methenyltetrahydrofolate + NADPH (R01220, EC 1.5.1.5). Catalysed by methylenetetrahydrofolate dehydrogenase (NADP+) / methenyltetrahydrofolate cyclohydrolase / formyltetrahydrofolate synthetase: pug (129807285). Alternatively: 5,10-Methylenetetrahydrofolate + NAD+ <=> 5,10-Methenyltetrahydrofolate + NADH (R01218, EC 1.5.1.15). Catalysed by methylenetetrahydrofolate dehydrogenase(NAD+) / 5,10-methenyltetrahydrofolate cyclohydrolase: Nmdmc (129803051).
Step 3: 5,10-Methenyltetrahydrofolate <=> 10-Formyltetrahydrofolate. 5,10-Methenyltetrahydrofolate + H2O <=> 10-Formyltetrahydrofolate + H+ (R01655, EC 3.5.4.9). Catalysed by methylenetetrahydrofolate dehydrogenase (NADP+) / methenyltetrahydrofolate cyclohydrolase / formyltetrahydrofolate synthetase: pug; methylenetetrahydrofolate dehydrogenase(NAD+) / 5,10-methenyltetrahydrofolate cyclohydrolase: Nmdmc.
Step 4: 10-Formyltetrahydrofolate => Tetrahydrofolate. Tetrahydrofolate + Formate + ATP <=> ADP + Orthophosphate + 10-Formyltetrahydrofolate (R00943, EC 6.3.4.3). Catalysed by methylenetetrahydrofolate dehydrogenase (NADP+) / methenyltetrahydrofolate cyclohydrolase / formyltetrahydrofolate synthetase: pug.

Molybdenum cofactor biosynthesis, GTP => molybdenum cofactor (module M00880, complete in this genome)
Step 1: GTP => (8S)-3',8-Cyclo-7,8-dihydroguanosine 5'-triphosphate. GTP + S-Adenosyl-L-methionine + Reduced acceptor <=> (8S)-3',8-Cyclo-7,8-dihydroguanosine 5'-triphosphate + 5'-Deoxyadenosine + L-Methionine + Acceptor (R09394, EC 4.1.99.22). Catalysed by GTP 3',8-cyclase / cyclic pyranopterin monophosphate synthase: Mocs1 (129802626).
Step 2: (8S)-3',8-Cyclo-7,8-dihydroguanosine 5'-triphosphate => Precursor Z. (8S)-3',8-Cyclo-7,8-dihydroguanosine 5'-triphosphate + H2O <=> Precursor Z + Diphosphate (R11372, EC 4.6.1.17). Catalysed by GTP 3',8-cyclase / cyclic pyranopterin monophosphate synthase: Mocs1.
Step 3: Precursor Z => Molybdopterin. Precursor Z + 2 Thiocarboxy-[sulfur-carrier protein] <=> Molybdopterin + 2 Sulfur-carrier protein (R09395, EC 2.8.1.12). Catalysed by molybdopterin synthase catalytic subunit: Mocs2B (129800092).
Step 4: Molybdopterin => Adenylated molybdopterin. ATP + Molybdopterin <=> Diphosphate + Adenylated molybdopterin (R09726, EC 2.7.7.75). Catalysed by gephyrin: cin (129801165).
Step 5: Adenylated molybdopterin => Molybdoenzyme molybdenum cofactor. Adenylated molybdopterin + Molybdate <=> Molybdoenzyme molybdenum cofactor + AMP + H2O (R09735, EC 2.10.1.1). Catalysed by gephyrin: cin.

Coenzyme A biosynthesis, pantothenate => CoA (module M00120, complete in this genome)
Step 1: Pantothenate => D-4'-Phosphopantothenate. Reaction R03018.
Step 2: D-4'-Phosphopantothenate => (R)-4'-Phosphopantothenoyl-L-cysteine. ATP + D-4'-Phosphopantothenate + L-Cysteine <=> AMP + Diphosphate + (R)-4'-Phosphopantothenoyl-L-cysteine (R04230, EC 6.3.2.51). Catalysed by phosphopantothenate---cysteine ligase (ATP): Ppcs (129799887).
Step 3: (R)-4'-Phosphopantothenoyl-L-cysteine => Pantetheine 4'-phosphate. (R)-4'-Phosphopantothenoyl-L-cysteine <=> Pantetheine 4'-phosphate + CO2 (R03269, EC 4.1.1.36). Catalysed by phosphopantothenoylcysteine decarboxylase: Ppcdc (129801947).
Step 4: Pantetheine 4'-phosphate => Dephospho-CoA. ATP + Pantetheine 4'-phosphate <=> Diphosphate + Dephospho-CoA (R03035, EC 2.7.7.3). Catalysed by phosphopantetheine adenylyltransferase / dephospho-CoA kinase: Ppat-Dpck (129804516).
Step 5: Dephospho-CoA => CoA. ATP + Dephospho-CoA <=> ADP + CoA (R00130, EC 2.7.1.24). Catalysed by phosphopantetheine adenylyltransferase / dephospho-CoA kinase: Ppat-Dpck.

Lipoic acid biosynthesis, animals and bacteria, octanoyl-ACP => dihydrolipoyl-H => dihydrolipoyl-E2 (module M00883, complete in this genome)
Step 1: Octanoyl-[acp] => [Glycine cleavage system H]-N6-octanoyl-L-lysine. Octanoyl-[acp] + Glycine cleavage system H <=> [Glycine cleavage system H]-N6-octanoyl-L-lysine + Acyl-carrier protein (R12428, EC 2.3.1.181). Catalysed by lipoyl(octanoyl) transferase 2: Lipt2 (129803372).
Step 2: [Glycine cleavage system H]-N6-octanoyl-L-lysine => Dihydrolipoylprotein. [Glycine cleavage system H]-N6-octanoyl-L-lysine + [Fe-S] cluster scaffold protein carrying a [4Fe-4S]2+ cluster + 2 S-Adenosyl-L-methionine + 2 Reduced [2Fe-2S] ferredoxin + 8 H+ <=> Dihydrolipoylprotein + [Fe-S] cluster scaffold protein + 2 Hydrogen sulfide + 4 Fe2+ + 2 L-Methionine + 2 5'-Deoxyadenosine + 2 Oxidized [2Fe-2S] ferredoxin (R12424, EC 2.8.1.8). Catalysed by lipoyl synthase: Las (129803240).
Step 3: Dihydrolipoylprotein => Enzyme N6-(dihydrolipoyl)lysine. Dihydrolipoylprotein + Lipoyl-carrier protein E2 <=> Glycine cleavage system H + Enzyme N6-(dihydrolipoyl)lysine (R12432, EC 2.3.1.204). Catalysed by lipoyltransferase 1: Lipt1 (129802290).

Glutathione biosynthesis, glutamate => glutathione (module M00118, complete in this genome)
Step 1: L-Glutamate => gamma-L-Glutamyl-L-cysteine. ATP + L-Glutamate + L-Cysteine <=> ADP + Orthophosphate + gamma-L-Glutamyl-L-cysteine (R00894, EC 6.3.2.2). Catalysed by glutamate---cysteine ligase catalytic subunit: Gclc (129809428); glutamate---cysteine ligase regulatory subunit: Gclm (129802759).
Step 2: gamma-L-Glutamyl-L-cysteine => Glutathione. ATP + gamma-L-Glutamyl-L-cysteine + Glycine <=> ADP + Orthophosphate + Glutathione (R00497, EC 6.3.2.3). Catalysed by glutathione synthase: Gss1 (129805441).

De novo pyrimidine biosynthesis, glutamine (+ PRPP) => UMP (module M00051, partly present)
Step 1: L-Glutamine => Carbamoyl phosphate. 2 ATP + L-Glutamine + HCO3- + H2O <=> 2 ADP + Orthophosphate + L-Glutamate + Carbamoyl phosphate (R00575, EC 6.3.5.5). Catalysed by carbamoyl-phosphate synthase / aspartate carbamoyltransferase / dihydroorotase: rudimentary (129807505).
Step 2: Carbamoyl phosphate => N-Carbamoyl-L-aspartate. Carbamoyl phosphate + L-Aspartate <=> Orthophosphate + N-Carbamoyl-L-aspartate (R01397, EC 2.1.3.2). Catalysed by carbamoyl-phosphate synthase / aspartate carbamoyltransferase / dihydroorotase: rudimentary.
Step 3: N-Carbamoyl-L-aspartate => (S)-Dihydroorotate. (S)-Dihydroorotate + H2O <=> N-Carbamoyl-L-aspartate (R01993, EC 3.5.2.3). Catalysed by carbamoyl-phosphate synthase / aspartate carbamoyltransferase / dihydroorotase: rudimentary.
Step 4: (S)-Dihydroorotate => Orotate. (S)-Dihydroorotate + Quinone <=> Orotate + Hydroquinone (R01868, EC 1.3.5.2). Catalysed by dihydroorotate dehydrogenase: Dhod (129800077).
Step 5: Orotate + 5-Phospho-alpha-D-ribose 1-diphosphate => Orotidine 5'-phosphate. Orotidine 5'-phosphate + Diphosphate <=> Orotate + 5-Phospho-alpha-D-ribose 1-diphosphate (R01870, EC 2.4.2.10). Catalysed by uridine monophosphate synthetase: r-l (129803176).
Step 6: Orotidine 5'-phosphate => UMP. Orotidine 5'-phosphate <=> UMP + CO2 (R00965, EC 4.1.1.23). Catalysed by uridine monophosphate synthetase: r-l.

Heme biosynthesis, bacteria, glutamyl-tRNA => coproporphyrin III => heme (module M00926, partly present)
Step 1: L-Glutamyl-tRNA(Glu) => (S)-4-Amino-5-oxopentanoate. Reaction R04109.
Step 2: (S)-4-Amino-5-oxopentanoate => 5-Aminolevulinate. Reaction R02272.
Step 3: 5-Aminolevulinate => Porphobilinogen. Reaction R00036 (129810359), as in step 2 of module M00868.
Step 4: Porphobilinogen => Hydroxymethylbilane. Reaction R00084 (l(3)02640), as in step 3 of module M00868.
Step 5: Hydroxymethylbilane => Uroporphyrinogen III. Reaction R03165 (129804782), as in step 4 of module M00868.
Step 6: Uroporphyrinogen III => Coproporphyrinogen III. Reaction R03197 (Urod), as in step 5 of module M00868.
Step 7: Coproporphyrinogen III => Coproporphyrin III. Coproporphyrinogen III + 3 Oxygen <=> Coproporphyrin III + 3 Hydrogen peroxide (R04178, EC 1.3.3.15). Catalysed by protoporphyrinogen/coproporphyrinogen III oxidase: Ppox.
Step 8: Coproporphyrin III => Fe-coproporphyrin III. Fe-coproporphyrin III + 2 H+ <=> Coproporphyrin III + Fe2+ (R11329, EC 4.99.1.9). Catalysed by protoporphyrin/coproporphyrin ferrochelatase: FeCH.
Step 9: Fe-coproporphyrin III => Heme. Reaction R11522.

NAD biosynthesis, tryptophan => quinolinate => NAD (module M00912, partly present)
Step 1: L-Tryptophan => L-Formylkynurenine. L-Tryptophan + Oxygen <=> L-Formylkynurenine (R00678, EC 1.13.11.11). Catalysed by tryptophan 2,3-dioxygenase: vermilion (129809707).
Step 2: L-Formylkynurenine => L-Kynurenine. L-Formylkynurenine + H2O <=> Formate + L-Kynurenine (R01959, EC 3.5.1.9). Catalysed by arylformamidase: 129806371.
Step 3: L-Kynurenine => 3-Hydroxy-L-kynurenine. L-Kynurenine + Oxygen + NADPH + H+ <=> 3-Hydroxy-L-kynurenine + NADP+ + H2O (R01960, EC 1.14.13.9). Catalysed by kynurenine 3-monooxygenase: cn (129804841).
Step 4: 3-Hydroxy-L-kynurenine => 3-Hydroxyanthranilate. Reaction R02668.
Step 5: 3-Hydroxyanthranilate => 2-Amino-3-carboxymuconate semialdehyde. Reaction R02665.
Step 6: 2-Amino-3-carboxymuconate semialdehyde => Quinolinate. Quinolinate + H2O <=> 2-Amino-3-carboxymuconate semialdehyde (R04293). Non-enzymatic.
Step 7: Quinolinate => Nicotinate D-ribonucleotide. Reaction R03348.
Step 8: Nicotinate D-ribonucleotide => Deamino-NAD+. ATP + Nicotinate D-ribonucleotide <=> Diphosphate + Deamino-NAD+ (R03005, EC 2.7.7.1, 2.7.7.18). Catalysed by nicotinamide mononucleotide adenylyltransferase: Nmnat (129797983).
Step 9: Deamino-NAD+ => NAD+. ATP + Deamino-NAD+ + L-Glutamine + H2O <=> AMP + Diphosphate + NAD+ + L-Glutamate (R00257, EC 6.3.5.1). Catalysed by NAD+ synthase (glutamine-hydrolysing): Nadsyn (129805591).

Ascorbate biosynthesis, animals, glucose-1P => ascorbate (module M00129, partly present)
Step 1: D-Glucose 1-phosphate => UDP-glucose. UTP + D-Glucose 1-phosphate <=> Diphosphate + UDP-glucose (R00289, EC 2.7.7.9). Catalysed by UTP--glucose-1-phosphate uridylyltransferase: UGP (129806711).
Step 2: UDP-glucose => UDP-glucuronate. UDP-glucose + H2O + 2 NAD+ <=> UDP-glucuronate + 2 NADH + 2 H+ (R00286, EC 1.1.1.22). Catalysed by UDPglucose 6-dehydrogenase: sgl (129801696).
Step 3: UDP-glucuronate => beta-D-Glucuronoside. UDP-glucuronate + ROH <=> UDP + beta-D-Glucuronoside (R01383, EC 2.4.1.17). Catalysed by glucuronosyltransferase: 129799934, 129801502, 129801507, 129805342, 129807555.
Step 4: beta-D-Glucuronoside => D-Glucuronate. Reaction R01478.
Step 5: D-Glucuronate => L-Gulonate. L-Gulonate + NADP+ <=> D-Glucuronate + NADPH + H+ (R01481, EC 1.1.1.2). Catalysed by alcohol dehydrogenase (NADP+): 129809940.
Step 6: L-Gulonate => L-Gulono-1,4-lactone. Reaction R02933.
Step 7: L-Gulono-1,4-lactone => Ascorbate. Reaction R03184 then R00647 or R10053.

Lipoic acid biosynthesis, plants and bacteria, octanoyl-ACP => dihydrolipoyl-E2/H (module M00881, partly present)
Step 1: Octanoyl-[acp] => [Lipoyl-carrier protein E2]-N6-octanoyl-L-lysine. Octanoyl-[acp] + Lipoyl-carrier protein E2 <=> [Lipoyl-carrier protein E2]-N6-octanoyl-L-lysine + Acyl-carrier protein (R12427, EC 2.3.1.181). Catalysed by lipoyltransferase 1: Lipt1.
Step 2: [Lipoyl-carrier protein E2]-N6-octanoyl-L-lysine => Enzyme N6-(dihydrolipoyl)lysine. [Lipoyl-carrier protein E2]-N6-octanoyl-L-lysine + [Fe-S] cluster scaffold protein carrying a [4Fe-4S]2+ cluster + 2 S-Adenosyl-L-methionine + 2 Reduced [2Fe-2S] ferredoxin + 8 H+ <=> Enzyme N6-(dihydrolipoyl)lysine + [Fe-S] cluster scaffold protein + 2 Hydrogen sulfide + 4 Fe2+ + 2 L-Methionine + 2 5'-Deoxyadenosine + 2 Oxidized [2Fe-2S] ferredoxin (R12423, EC 2.8.1.8). Catalysed by lipoyl synthase: Las.
Step 3: From the substrate of step 1: Octanoyl-[acp] => [Glycine cleavage system H]-N6-octanoyl-L-lysine. Reaction R12428 (Lipt2), as in step 1 of module M00883.
Step 4: [Glycine cleavage system H]-N6-octanoyl-L-lysine => Dihydrolipoylprotein. Reaction R12424 (Las), as in step 2 of module M00883.

Further reactions
- L-Glutamate => L-Glutamyl-tRNA(Glu). tRNA(Glu) + L-Glutamate + ATP <=> L-Glutamyl-tRNA(Glu) + Diphosphate + AMP (R05578, EC 6.1.1.17). Catalysed by glutamyl-tRNA synthetase: GluRS-m (129810276); bifunctional glutamyl/prolyl-tRNA synthetase: GluProRS (129800047).
- Malonyl-[acp] methyl ester => 3-Ketoglutaryl-[acp] methyl ester. Malonyl-[acp] methyl ester + Malonyl-[acyl-carrier protein] <=> 3-Ketoglutaryl-[acp] methyl ester + CO2 + Acyl-carrier protein (R10115, EC 2.3.1.179). Catalysed by 3-oxoacyl-[acyl-carrier-protein] synthase II: 129807490.
- Glutaryl-[acp] methyl ester => 3-Ketopimeloyl-[acp] methyl ester. Glutaryl-[acp] methyl ester + Malonyl-[acyl-carrier protein] <=> 3-Ketopimeloyl-[acp] methyl ester + CO2 + Acyl-carrier protein (R10119, EC 2.3.1.179). Catalysed by 3-oxoacyl-[acyl-carrier-protein] synthase II: 129807490.
- Riboflavin => FMN. ATP + Riboflavin <=> ADP + FMN (R00549, EC 2.7.1.26). Catalysed by riboflavin kinase: Rfk (129799081).
- FMN => FAD. ATP + FMN <=> Diphosphate + FAD (R00161, EC 2.7.7.2). Catalysed by FAD synthetase: Flad2 (129809692).
- D-Fructose 6-phosphate => D-Mannose 6-phosphate. D-Mannose 6-phosphate <=> D-Fructose 6-phosphate (R00772, EC 5.3.1.8). Catalysed by mannose-6-phosphate isomerase: Mpi (129799394).
- D-Mannose 6-phosphate <=> D-Mannose 1-phosphate (R01818, EC 5.4.2.8). Catalysed by phosphomannomutase: Pmm2 (129798443), 129799535.
- Dihydropteroate => Dihydrofolate. ATP + Dihydropteroate + L-Glutamate <=> ADP + Orthophosphate + Dihydrofolate (R02237, EC 6.3.2.17). Catalysed by folylpolyglutamate synthase: Fpgs1 (129809571).
- Dihydrofolate <=> Tetrahydrofolate. Tetrahydrofolate + NAD+ <=> Dihydrofolate + NADH + H+ (R00936, EC 1.5.1.3). Catalysed by dihydrofolate reductase: Dhfr (129806063).
- Dihydrofolate <=> Tetrahydrofolate. Tetrahydrofolate + NADP+ <=> Dihydrofolate + NADPH + H+ (R00939, EC 1.5.1.3). Catalysed by dihydrofolate reductase: Dhfr.
- 2-Oxo-3-hydroxy-4-phosphobutanoate <=> O-Phospho-4-hydroxy-L-threonine. O-Phospho-4-hydroxy-L-threonine + 2-Oxoglutarate <=> 2-Oxo-3-hydroxy-4-phosphobutanoate + L-Glutamate (R05085, EC 2.6.1.52). Catalysed by phosphoserine aminotransferase: 129798287.
- Pyridoxine phosphate => Pyridoxal phosphate. Pyridoxine phosphate + Oxygen <=> Hydrogen peroxide + Pyridoxal phosphate (R00278, EC 1.4.3.5). Catalysed by pyridoxamine 5'-phosphate oxidase: 129810197.
- Thiamin monophosphate => Thiamine. Thiamin monophosphate + H2O <=> Thiamine + Orthophosphate (R02135, EC 3.1.3.1). Catalysed by alkaline phosphatase: 129803220, 129805748, 129805750.
- Thiamine => Thiamin diphosphate. ATP + Thiamine <=> AMP + Thiamin diphosphate (R00619, EC 2.7.6.2). Catalysed by thiamine pyrophosphokinase: 129799221.
- L-Valine <=> 3-Methyl-2-oxobutanoic acid. L-Valine + 2-Oxoglutarate <=> 3-Methyl-2-oxobutanoic acid + L-Glutamate (R01214, EC 2.6.1.42). Catalysed by branched-chain amino acid aminotransferase: Bcat (129805531).
- 7,8-Dihydroneopterin 3'-triphosphate => 7,8-Dihydroneopterin. 7,8-Dihydroneopterin 3'-triphosphate + 3 H2O <=> 7,8-Dihydroneopterin + 3 Orthophosphate (R04620, EC 3.1.3.1). Catalysed by alkaline phosphatase: 129803220, 129805748, 129805750.
- Phylloquinol => Vitamin K1 epoxide. Gla protein + Vitamin K1 epoxide + H2O <=> Gla protein precursor + Phylloquinol + CO2 + Oxygen (R05144, EC 4.1.1.90). Catalysed by vitamin K-dependent gamma-carboxylase: 129800614.
- Vitamin K1 epoxide => Phylloquinone. Phylloquinone + Oxidized dithiothreitol + H2O <=> Vitamin K1 epoxide + Dithiothreitol (R03511, EC 1.17.4.4). Catalysed by vitamin-K-epoxide reductase (warfarin-sensitive): Vkor (129806448).
- Heme => Heme O. Heme + H2O + trans,trans-Farnesyl diphosphate <=> Heme O + Diphosphate (R07411, EC 2.5.1.141). Catalysed by heme o synthase: Cox10 (129807567).
- Heme O => Heme A. Heme O + H2O + 2 Acceptor <=> Heme A + 2 Reduced acceptor (R07412, EC 1.17.99.9). Catalysed by heme a synthase: 129809193.
- GTP => 7,8-Dihydroneopterin 3'-triphosphate. GTP + H2O <=> 7,8-Dihydroneopterin 3'-triphosphate + Formate (R00424, EC 3.5.4.16). Catalysed by GTP cyclohydrolase IA: Pu (129803857).
- 7,8-Dihydroneopterin 3'-triphosphate => 6-Pyruvoyltetrahydropterin. 7,8-Dihydroneopterin 3'-triphosphate <=> 6-Pyruvoyltetrahydropterin + Triphosphate (R04286, EC 4.2.3.12). Catalysed by 6-pyruvoyltetrahydropterin/6-carboxytetrahydropterin synthase: purple (129802778).
- 6-Pyruvoyltetrahydropterin => Tetrahydrobiopterin. Tetrahydrobiopterin + 2 NADP+ <=> 6-Pyruvoyltetrahydropterin + 2 NADPH + 2 H+ (R08208, EC 1.1.1.153). Catalysed by sepiapterin reductase: 129799696.
- Menaquinol => 2,3-Epoxymenaquinone. 2,3-Epoxymenaquinone + Gla protein + H2O <=> Menaquinol + Gla protein precursor + CO2 + Oxygen (R09991, EC 4.1.1.90). Catalysed by vitamin K-dependent gamma-carboxylase: 129800614.
- 2,3-Epoxymenaquinone => Menaquinone. 2,3-Epoxymenaquinone + Dithiothreitol <=> Menaquinone + Oxidized dithiothreitol + H2O (R09992, EC 1.17.4.4). Catalysed by vitamin-K-epoxide reductase (warfarin-sensitive): Vkor.
- Dihydrofolate <=> Folate. Dihydrofolate + NAD+ <=> Folate + NADH + H+ (R02235, EC 1.5.1.3). Catalysed by dihydrofolate reductase: Dhfr.
- Folate => Tetrahydrofolate. Tetrahydrofolate + 2 NAD+ <=> Folate + 2 NADH + 2 H+ (R00937, EC 1.5.1.3). Catalysed by dihydrofolate reductase: Dhfr.
- Tetrahydrofolate <=> THF-L-glutamate. ATP + Tetrahydrofolate + L-Glutamate <=> ADP + Orthophosphate + THF-L-glutamate (R00942, EC 6.3.2.17). Catalysed by folylpolyglutamate synthase: Fpgs1.
- Folate => Tetrahydrofolate. Tetrahydrofolate + 2 NADP+ <=> Folate + 2 NADPH + 2 H+ (R00940, EC 1.5.1.3). Catalysed by dihydrofolate reductase: Dhfr.
- Dihydrofolate <=> Folate. Dihydrofolate + NADP+ <=> Folate + NADPH + H+ (R02236, EC 1.5.1.3). Catalysed by dihydrofolate reductase: Dhfr.
- Enzyme N6-(dihydrolipoyl)lysine <=> Enzyme N6-(lipoyl)lysine. Enzyme N6-(dihydrolipoyl)lysine + NAD+ <=> Enzyme N6-(lipoyl)lysine + NADH + H+ (R07618, EC 1.8.1.4). Catalysed by dihydrolipoyl dehydrogenase: 129803026.
- Pyridoxal <=> Pyridoxal phosphate. ATP + Pyridoxal <=> ADP + Pyridoxal phosphate (R00174, EC 2.7.1.35). Catalysed by pyridoxine kinase: 129801713.
- L-Methionine => S-Adenosyl-L-methionine. Orthophosphate + Diphosphate + S-Adenosyl-L-methionine <=> ATP + L-Methionine + H2O (R00177, EC 2.5.1.6). Catalysed by S-adenosylmethionine synthetase: Sam-S (129805532).
- Nicotinate => Nicotinate D-ribonucleotide. Nicotinate D-ribonucleotide + Diphosphate + ADP + Orthophosphate <=> Nicotinate + 5-Phospho-alpha-D-ribose 1-diphosphate + ATP + H2O + H+ (R01724, EC 6.3.4.21). Catalysed by nicotinate phosphoribosyltransferase: Naprt (129806853).
- Pyridoxine <=> Pyridoxine phosphate. ATP + Pyridoxine <=> ADP + Pyridoxine phosphate (R01909, EC 2.7.1.35). Catalysed by pyridoxine kinase: 129801713.
- L-Cysteine => [Enzyme]-S-sulfanylcysteine. [Enzyme]-cysteine + L-Cysteine <=> [Enzyme]-S-sulfanylcysteine + L-Alanine (R07460, EC 2.8.1.7). Catalysed by cysteine desulfurase: Nfs1 (129806489).
- Retinol <=> Retinal. Retinol + NADP+ <=> Retinal + NADPH + H+ (R08379, EC 1.1.1.300). Catalysed by retinol dehydrogenase 13: 129804346.
- 7,8-Dihydrobiopterin => Tetrahydrobiopterin. Tetrahydrobiopterin + NADP+ <=> 7,8-Dihydrobiopterin + NADPH + H+ (R11765, EC 1.5.1.3). Catalysed by dihydrofolate reductase: Dhfr.
- THF-polyglutamate <=> THF-polyglutamate. ATP + THF-polyglutamate(n) + L-Glutamate <=> ADP + Orthophosphate + THF-polyglutamate(n+1) (R04241, EC 6.3.2.17). Catalysed by folylpolyglutamate synthase: Fpgs1.

Modules complete in this genome
- Ubiquinone biosynthesis, eukaryotes, 4-hydroxybenzoate + polyprenyl-PP => ubiquinone (M00128)
- Adenine ribonucleotide biosynthesis, IMP => ADP,ATP (M00049)
- Pyrimidine ribonucleotide biosynthesis, UMP => UDP/UTP,CDP/CTP (M00052)
- C1-unit interconversion, eukaryotes (M00141)
- Glutathione biosynthesis, glutamate => glutathione (M00118)
- Coenzyme A biosynthesis, pantothenate => CoA (M00120)
- Heme biosynthesis, animals and fungi, glycine => heme (M00868)
- Tetrahydrobiopterin biosynthesis, GTP => BH4 (M00842)
- Lipoic acid biosynthesis, eukaryotes, octanoyl-ACP => dihydrolipoyl-H (M00882)
- Lipoic acid biosynthesis, animals and bacteria, octanoyl-ACP => dihydrolipoyl-H => dihydrolipoyl-E2 (M00883)
- Molybdenum cofactor biosynthesis, GTP => molybdenum cofactor (M00880)
